# Nucleotide metabolism - Corynebacterium aquatimens
KEGG pathway caqm01232
Organism: Corynebacterium aquatimens (Prokaryotes > Bacteria > Actinomycetota > Corynebacterium)
Genes are placed on KEGG's reference pathway by orthology. The organism may not use every step.
Class: Pathway map

[Deoxyribonucleotide biosynthesis, ADP/GDP/CDP/UDP => dATP/dGTP/dCTP/dUTP (module M00053, complete in this genome)]
1. ADP => dADP. dADP + Thioredoxin disulfide + H2O <=> Thioredoxin + ADP (R02017, EC 1.17.4.1). Catalysed by ribonucleoside-diphosphate reductase alpha chain: nrdE2 (CAQUA_02450); ribonucleoside-diphosphate reductase beta chain: nrdF2 (CAQUA_02455).
2. dADP <=> dATP. ATP + dADP <=> ADP + dATP (R01137, EC 2.7.4.6). Catalysed by nucleoside-diphosphate kinase: ndk (CAQUA_02995).
3. New starting compound: GDP => dGDP. dGDP + Thioredoxin disulfide + H2O <=> GDP + Thioredoxin (R02019, EC 1.17.4.1). Catalysed by ribonucleoside-diphosphate reductase alpha chain: nrdE2; ribonucleoside-diphosphate reductase beta chain: nrdF2.
4. dGDP <=> dGTP. ATP + dGDP <=> ADP + dGTP (R01857, EC 2.7.4.6). Catalysed by nucleoside-diphosphate kinase: ndk.
5. New starting compound: CDP => dCDP. dCDP + Thioredoxin disulfide + H2O <=> Thioredoxin + CDP (R02024, EC 1.17.4.1). Catalysed by ribonucleoside-diphosphate reductase alpha chain: nrdE2; ribonucleoside-diphosphate reductase beta chain: nrdF2.
6. dCDP <=> dCTP. ATP + dCDP <=> ADP + dCTP (R02326, EC 2.7.4.6). Catalysed by nucleoside-diphosphate kinase: ndk.
7. New starting compound: UDP <=> dUDP. dUDP + Thioredoxin disulfide + H2O <=> Thioredoxin + UDP (R02018, EC 1.17.4.1). Catalysed by ribonucleoside-diphosphate reductase alpha chain: nrdE2; ribonucleoside-diphosphate reductase beta chain: nrdF2.
8. dUDP <=> dUTP. ATP + dUDP <=> ADP + dUTP (R02331, EC 2.7.4.6). Catalysed by nucleoside-diphosphate kinase: ndk.

[Pyrimidine deoxyribonucleotide biosynthesis, UDP => dTTP (module M00938, complete in this genome)]
1. UDP <=> dUDP. Reaction R02018 (nrdE2, nrdF2), as in step 7 of module M00053.
2. dUDP <=> dUTP. Reaction R02331 (ndk), as in step 8 of module M00053.
3. dUTP => dUMP. dUTP + H2O <=> dUMP + Diphosphate (R02100, EC 3.6.1.23). Catalysed by dUTP diphosphatase: dut (CAQUA_04975).
4. dUMP => dTMP. dUMP + 5,10-Methylenetetrahydrofolate <=> Dihydrofolate + dTMP (R02101, EC 2.1.1.45). Catalysed by thymidylate synthase: thyA (CAQUA_08375). Alternatively: 5,10-Methylenetetrahydrofolate + dUMP + NADPH + H+ <=> Tetrahydrofolate + dTMP + NADP+ (R06613, EC 2.1.1.148). Catalysed by thymidylate synthase (FAD): thyX (CAQUA_04615).
5. dTMP => dTDP. ATP + dTMP <=> ADP + dTDP (R02094, EC 2.7.4.9). Catalysed by dTMP kinase: tmk (CAQUA_09135).
6. dTDP <=> dTTP. ATP + dTDP <=> ADP + dTTP (R02093, EC 2.7.4.6). Catalysed by nucleoside-diphosphate kinase: ndk.

[Guanine ribonucleotide biosynthesis, IMP => GDP,GTP (module M00050, complete in this genome)]
1. IMP => Xanthosine 5'-phosphate. IMP + NAD+ + H2O <=> Xanthosine 5'-phosphate + NADH + H+ (R01130, EC 1.1.1.205). Catalysed by IMP dehydrogenase: CAQUA_09540, guaB (CAQUA_09545).
2. Xanthosine 5'-phosphate => GMP. ATP + Xanthosine 5'-phosphate + Ammonia <=> AMP + Diphosphate + GMP (R01230, EC 6.3.5.2). Catalysed by GMP synthase (glutamine-hydrolysing): guaA1 (CAQUA_05585), CAQUA_05605, guaA2 (CAQUA_05630), guaA3 (CAQUA_09515). Alternatively: ATP + Xanthosine 5'-phosphate + L-Glutamine + H2O <=> AMP + Diphosphate + GMP + L-Glutamate (R01231, EC 6.3.5.2). Catalysed by GMP synthase (glutamine-hydrolysing): guaA1, CAQUA_05605, guaA2, guaA3.
3. GMP <=> GDP. ATP + GMP <=> ADP + GDP (R00332, EC 2.7.4.8). Catalysed by guanylate kinase: gmk (CAQUA_05355).
4. GDP <=> GTP. ATP + GDP <=> ADP + GTP (R00330, EC 2.7.4.6). Catalysed by nucleoside-diphosphate kinase: ndk.

[Adenine ribonucleotide biosynthesis, IMP => ADP,ATP (module M00049, complete in this genome)]
1. IMP => N6-(1,2-Dicarboxyethyl)-AMP. GTP + IMP + L-Aspartate <=> GDP + Orthophosphate + N6-(1,2-Dicarboxyethyl)-AMP (R01135, EC 6.3.4.4). Catalysed by adenylosuccinate synthase: purA (CAQUA_10080).
2. N6-(1,2-Dicarboxyethyl)-AMP => AMP. N6-(1,2-Dicarboxyethyl)-AMP <=> Fumarate + AMP (R01083, EC 4.3.2.2). Catalysed by adenylosuccinate lyase: purB (CAQUA_02090).
3. AMP <=> ADP. ATP + AMP <=> 2 ADP (R00127, EC 2.7.4.3). Catalysed by adenylate kinase: adk (CAQUA_09765).
4. ADP <=> ATP. ATP + NDP <=> ADP + Nucleoside triphosphate (R00331, EC 2.7.4.6). Catalysed by nucleoside-diphosphate kinase: ndk.

[Pyrimidine ribonucleotide biosynthesis, UMP => UDP/UTP,CDP/CTP (module M00052, partly present)]
1. UMP <=> UDP. ATP + UMP <=> ADP + UDP (R00158, EC 2.7.4.22). Catalysed by uridylate kinase: pyrH (CAQUA_04380).
2. UDP <=> UTP. ATP + UDP <=> ADP + UTP (R00156, EC 2.7.4.6). Catalysed by nucleoside-diphosphate kinase: ndk.
3. UTP => CTP. Reaction R00571 or R00573. No gene is listed for this step.
4. CTP <=> CDP. ATP + CDP <=> ADP + CTP (R00570, EC 2.7.4.6). Catalysed by nucleoside-diphosphate kinase: ndk.

[Further reactions]
- Adenosine => Inosine. Adenosine + H2O <=> Inosine + Ammonia (R01560, EC 3.5.4.4). Catalysed by purine-nucleoside/S-methyl-5'-thioadenosine phosphorylase / adenosine deaminase: yfiH (CAQUA_03945).
- Inosine <=> Hypoxanthine. Inosine + Orthophosphate <=> Hypoxanthine + alpha-D-Ribose 1-phosphate (R01863, EC 2.4.2.1). Catalysed by purine-nucleoside/S-methyl-5'-thioadenosine phosphorylase / adenosine deaminase: yfiH.
- Guanosine <=> Guanine. Guanosine + Orthophosphate <=> Guanine + alpha-D-Ribose 1-phosphate (R02147, EC 2.4.2.1). Catalysed by purine-nucleoside/S-methyl-5'-thioadenosine phosphorylase / adenosine deaminase: yfiH.
- AMP => Adenine. AMP + H2O <=> Adenine + D-Ribose 5-phosphate (R00182, EC 3.2.2.4). Catalysed by AMP nucleosidase: amn (CAQUA_00440).
- Adenine <=> AMP. AMP + Diphosphate <=> Adenine + 5-Phospho-alpha-D-ribose 1-diphosphate (R00190, EC 2.4.2.7). Catalysed by adenine phosphoribosyltransferase: apt (CAQUA_05170).
- Hypoxanthine => IMP. IMP + Diphosphate <=> Hypoxanthine + 5-Phospho-alpha-D-ribose 1-diphosphate (R01132, EC 2.4.2.8). Catalysed by hypoxanthine phosphoribosyltransferase: hpt (CAQUA_01875).
- dGTP => Deoxyguanosine. dGTP + H2O <=> Deoxyguanosine + Triphosphate (R01856, EC 3.1.5.1). Catalysed by dGTPase: dgt (CAQUA_03360).
- Guanine => GMP. GMP + Diphosphate <=> Guanine + 5-Phospho-alpha-D-ribose 1-diphosphate (R01229, EC 2.4.2.8). Catalysed by hypoxanthine phosphoribosyltransferase: hpt.
- dGMP <=> dGDP. ATP + dGMP <=> ADP + dGDP (R02090, EC 2.7.4.8). Catalysed by guanylate kinase: gmk.
- Uracil => UMP. UMP + Diphosphate <=> Uracil + 5-Phospho-alpha-D-ribose 1-diphosphate (R00966, EC 2.4.2.9). Catalysed by pyrimidine operon attenuation protein / uracil phosphoribosyltransferase: pyrR (CAQUA_05320).
- CMP <=> CDP. ATP + CMP <=> ADP + CDP (R00512, EC 2.7.4.25). Catalysed by CMP/dCMP kinase: cmk (CAQUA_06000).
- dUMP => dUDP. ATP + dUMP <=> ADP + dUDP (R02098, EC 2.7.4.9). Catalysed by dTMP kinase: tmk.
- dCMP <=> dCDP. ATP + dCMP <=> ADP + dCDP (R01665, EC 2.7.4.25). Catalysed by CMP/dCMP kinase: cmk.
- dCTP => dUTP. dCTP + H2O <=> dUTP + Ammonia (R02325, EC 3.5.4.13). Catalysed by dCTP deaminase: dcd (CAQUA_10545).
- dTTP => dTMP. dTTP + H2O <=> dTMP + Diphosphate (R11323, EC 3.6.1.-). Catalysed by nucleoside triphosphate pyrophosphatase: maf (CAQUA_09285).
- Inosine => Hypoxanthine. Inosine + H2O <=> Hypoxanthine + D-Ribose (R01770, EC 3.2.2.1). Catalysed by purine nucleosidase: rihA2 (CAQUA_07225).
- Adenosine => Adenine. Adenosine + H2O <=> Adenine + D-Ribose (R01245, EC 3.2.2.1). Catalysed by purine nucleosidase: rihA2.
- Adenosine <=> Adenine. Adenosine + Orthophosphate <=> Adenine + alpha-D-Ribose 1-phosphate (R01561, EC 2.4.2.1). Catalysed by purine-nucleoside/S-methyl-5'-thioadenosine phosphorylase / adenosine deaminase: yfiH.
- Xanthine => Xanthosine 5'-phosphate. Xanthosine 5'-phosphate + Diphosphate <=> Xanthine + 5-Phospho-alpha-D-ribose 1-diphosphate (R02142, EC 2.4.2.8). Catalysed by hypoxanthine phosphoribosyltransferase: hpt.
- Xanthosine => Xanthine. Xanthosine + H2O <=> Xanthine + D-Ribose (R02143, EC 3.2.2.1). Catalysed by purine nucleosidase: rihA2.
- UTP => UMP. UTP + H2O <=> UMP + Diphosphate (R00662, EC 3.6.1.-). Catalysed by nucleoside triphosphate pyrophosphatase: maf.
- CTP => CMP. CTP + H2O <=> CMP + Diphosphate (R00515, EC 3.6.1.-). Catalysed by nucleoside triphosphate pyrophosphatase: maf.
- Guanosine => Guanine. Guanosine + H2O <=> Guanine + D-Ribose (R01677, EC 3.2.2.1). Catalysed by purine nucleosidase: rihA2.
- XTP => Xanthosine 5'-phosphate. XTP + H2O <=> Xanthosine 5'-phosphate + Diphosphate (R02720, EC 3.6.1.66). Catalysed by XTP/dITP diphosphohydrolase: rdgB (CAQUA_02520).
- dIDP <=> dITP. ATP + dIDP <=> ADP + dITP (R03530, EC 2.7.4.6). Catalysed by nucleoside-diphosphate kinase: ndk.
- dITP => 2'-Deoxyinosine 5'-phosphate. dITP + H2O <=> 2'-Deoxyinosine 5'-phosphate + Diphosphate (R03531, EC 3.6.1.66). Catalysed by XTP/dITP diphosphohydrolase: rdgB.
- IDP <=> ITP. ATP + IDP <=> ADP + ITP (R00722, EC 2.7.4.6). Catalysed by nucleoside-diphosphate kinase: ndk.
- dAMP <=> dADP. ATP + dAMP <=> ADP + dADP (R01547, EC 2.7.4.3). Catalysed by adenylate kinase: adk.

[Modules complete in this genome]
- Adenine ribonucleotide biosynthesis, IMP => ADP,ATP (M00049)
- Guanine ribonucleotide biosynthesis, IMP => GDP,GTP (M00050)
- Deoxyribonucleotide biosynthesis, ADP/GDP/CDP/UDP => dATP/dGTP/dCTP/dUTP (M00053)
- Pyrimidine deoxyribonucleotide biosynthesis, UDP => dTTP (M00938)
